Cardiolipin Biosynthesis CL(18:2(9Z,12Z)/18:0/20:5(5Z,8Z,11Z,14Z,17Z)/22:6(4Z,7Z,10Z,13Z,16Z,19Z)) (SMP0657244)

Organism: Rattus norvegicus
Category: Metabolite Pathway / Metabolic

Description:
Cardiolipin (CL) is an important component of the inner mitochondrial membrane where it constitutes about 20% of the total lipid composition. It is essential for the optimal function of numerous enzymes that are involved in mitochondrial energy metabolism (Wikipedia). Cardiolipin biosynthesis occurs mainly in the mitochondria, but there also exists an alternative synthesis route for CDP-diacylglycerol that takes place in the endoplasmic reticulum. This second route may supplement this pathway. All membrane-localized enzymes are coloured dark green in the image. First, dihydroxyacetone phosphate (or glycerone phosphate) from glycolysis is used by the cytosolic enzyme glycerol-3-phosphate dehydrogenase [NAD(+)] to synthesize sn-glycerol 3-phosphate. Second, the mitochondrial outer membrane enzyme glycerol-3-phosphate acyltransferase esterifies an acyl-group to the sn-1 position of sn-glycerol 3-phosphate to form 1-acyl-sn-glycerol 3-phosphate (lysophosphatidic acid or LPA). Third, the enzyme 1-acyl-sn-glycerol-3-phosphate acyltransferase converts LPA into phosphatidic acid (PA or 1,2-diacyl-sn-glycerol 3-phosphate) by esterifying an acyl-group to the sn-2 position of the glycerol backbone. PA is then transferred to the inner mitochondrial membrane to continue cardiolipin synthesis. Fourth, magnesium-dependent phosphatidate cytidylyltransferase catalyzes the conversion of PA into CDP-diacylglycerol. Fifth, CDP-diacylglycerol--glycerol-3-phosphate 3-phosphatidyltransferase synthesizes phosphatidylglycerophosphate (PGP). Sixth, phosphatidylglycerophosphatase and protein-tyrosine phosphatase dephosphorylates PGP to form phosphatidylglycerol (PG). Last, cardiolipin synthase catalyzes the synthesis of cardiolipin by transferring a phosphatidyl group from a second CDP-diacylglycerol to PG. It requires a divalent metal cation cofactor.

References:
PMID 15057822, PMID 22673903, PMID 15489334, PMID 15632090